One subsystem of AGORA2 Haemophilus parainfluenzae T3T1, a genome-scale metabolic model of Haemophilus parainfluenzae T3T1, version 2.01: 5 reactions and 6 genes.
Reactions are grouped by the subsystem they have in other AGORA2 strains.

1. Formate Dehydrogenase, EC 1.2.1.2
   Formate + NAD+ → CO2 + NADH  (cytoplasm)
   Genes: g.3441.peg.144 or g.3441.peg.267 or g.3441.peg.19

2. Glycerate Kinase, EC 2.7.1.165, 2.7.1.31
   ATP + D-glycerate → D-Glycerate 2-phosphate + ADP + H+  (cytoplasm)
   Genes: g.3441.peg.542

3. Glycolate dehydrogenase (NAD), EC 1.1.1.26
   glyoxylate + H+ + NADH → glycolate + NAD+  (cytoplasm)
   Genes: unknown gene and g.3441.peg.706

4. Glycolate Dehydrogenase (NADP), EC 1.1.1.79
   glyoxylate + H+ + NADPH → glycolate + NADP+  (cytoplasm)
   Genes: g.3441.peg.706 and unknown gene

5. Phosphoglycolate Phosphatase, EC 3.1.3.18
   2-phosphonatoglycolate(3-) + H2O → glycolate + phosphate  (cytoplasm)
   Genes: g.3441.peg.1786

Genes: g.3441.peg.144, g.3441.peg.267, g.3441.peg.19, g.3441.peg.542, g.3441.peg.706, g.3441.peg.1786

Subsystem: Glyoxylate and dicarboxylate metabolism